One subsystem of Fischerella-sp-NIES-3754 (paromita98/RECONSTRUCTION-OF-GENOME-SCALE-METABOLIC-MODEL), a genome-scale metabolic model of an organism or community that the file does not name: 20 reactions.

1. Ethanol:NAD+ oxidoreductase, EC 1.1.1.1
   NAD + Ethanol <=> H+ + NADH + Acetaldehyde  (cytosol)

2. acetaldehyde:NAD+ oxidoreductase (CoA-acetylating), EC 1.2.1.10
   NAD + CoA + Acetaldehyde <=> H+ + NADH + Acetyl-CoA  (cytosol)

3. pyruvate ferredoxin oxidoreductase, EC 1.2.7.1
   H+ + CO2 + Acetyl-CoA + 2 Reducedferredoxin <=> Pyruvate + CoA + 2 Oxidizedferredoxin  (cytosol)

4. Glycerol:NAD+ oxidoreductase, EC 1.1.1.1
   NAD + Glycerol <=> H+ + NADH + D-Glyceraldehyde  (cytosol)

5. butanal:NAD+ oxidoreductase (CoA-acylating), EC 1.2.1.10
   NAD + CoA + Butanal <=> H+ + NADH + Butyryl-CoA  (cytosol)

6. Retinol:NAD+ oxidoreductase, EC 1.1.1.1
   NAD + Retinol <=> H+ + NADH + Retinal  (cytosol)

7. Propane-1,3-diol:NAD+ 1-oxidoreductase, EC 1.1.1.1
   H+ + NADH + Propanal <=> NAD + Optal  (cytosol)

8. Phenylethylalcohol:NAD+ oxidoreductase, EC 1.1.1.1
   NAD + 2-phenylethanol <=> H+ + NADH + alpha-Tolualdehyde  (cytosol)

9. 4-Hydroxyphenylethanol:NAD+ oxidoreductase, EC 1.1.1.1
   NAD + Tyrosol <=> H+ + NADH + 4-Hydroxyphenylacetaldehyde  (cytosol)

10. rxn03282, EC 1.1.1.1
   NAD + 5beta-Cholestane-3alpha,7alpha,26-triol <=> H+ + NADH + 3alpha,7alpha-Dihydroxy-5beta-cholestan-26-al  (cytosol)

11. 3,4-Dihydroxyphenylethyleneglycol:NAD+ oxidoreductase, EC 1.1.1.1
   NAD + 3,4-Dihydroxyphenylethyleneglycol <=> H+ + NADH + 3,4-Dihydroxymandelaldehyde  (cytosol)

12. 3-Methylbutanol:NAD(P) oxidoreductase, EC 1.1.1.1
   NAD + Isoamyl alcohol <=> H+ + NADH + 3-Methylbutanal  (cytosol)

13. 1-hydroxymethylnaphthalene:NAD+ oxidoreductase, EC 1.1.1.1
   NAD + 1-Naphthalenemethanol <=> H+ + NADH + 1-Naphthaldehyde  (cytosol)

14. (2-naphthyl)methanol:NAD+ oxidoreductase, EC 1.1.1.1
   NAD + (2-Naphthyl)methanol <=> H+ + NADH + 2-Naphthaldehyde  (cytosol)

15. Trichloroethanol:NAD+ oxidoreductase, EC 1.1.1.1
   H+ + NADH + Chloral hydrate => H2O + NAD + Trichloroethanol  (cytosol)

16. alcophosphamide:NAD+ oxidoreductase, EC 1.1.1.1
   H+ + NADH + Aldophosphamide <=> NAD + Alcophosphamide  (cytosol)

17. 2-phenyl-1,3-propanediol monocarbamate:NAD+ oxidoreductase, EC 1.1.1.1
   NAD + 2-Phenyl-1,3-propanediol monocarbamate <=> H+ + NADH + 3-Carbamoyl-2-phenylpropionaldehyde  (cytosol)

18. 4-hydroxy-5-phenyltetrahydro-1,3-oxazin-2-one:NAD+ oxidoreductase, EC 1.1.1.1
   NAD + 4-Hydroxy-5-phenyltetrahydro-1,3-oxazin-2-one <=> H+ + NADH + 5-Phenyl-1,3-oxazinane-2,4-dione  (cytosol)

19. trans-3-Chloro-2-propene-1-ol:NAD+ oxidoreductase, EC 1.1.1.1
   NAD + trans-3-Chloro-2-propene-1-ol <=> H+ + NADH + 3-Chloroallyl aldehyde  (cytosol)

20. cis-3-Chloro-2-propene-1-ol:NAD+ oxidoreductase, EC 1.1.1.1
   NAD + cis-3-Chloro-2-propene-1-ol <=> H+ + NADH + cis-3-Chloroallyl aldehyde  (cytosol)

Subsystem: pyruvate fermentation to ethanol III